Cysteine and methionine metabolism in Streptococcus pneumoniae serotype 2 (strain D39 / NCTC 7466)
Subsystem of Path2Models BMID000000140491, a genome-scale metabolic model of Streptococcus pneumoniae serotype 2 (strain D39 / NCTC 7466). It holds 35 reactions and 31 genes.
The model assigns no subsystems; reactions are grouped by the KEGG pathway of their KEGG reaction, so a group may be only a fragment of its pathway. Arrows are two-way because the pipeline did not curate directions.

- ATP + L-aspartate(1-) <=> 4-phosphonato-L-aspartic acid(2-) + ADP in the intracellular. ATP:L-aspartate 4-phosphotransferase (EC 2.7.2.4), encoded by SPD_0377 or MetaCyc_GIX6_377_MONOMER.
- H(+) + 4-phosphonato-L-aspartic acid(2-) + NADPH <=> L-aspartate 4-semialdehyde + NADP(+) + phosphate in the intracellular. L-Aspartate-4-semialdehyde:NADP+ oxidoreductase (phosphorylating) (EC 1.2.1.11), encoded by SPD_0900 or MetaCyc_GIX6_900_MONOMER.
- H(+) + NADH(2-) + L-aspartate 4-semialdehyde <=> L-homoserine zwitterion + NAD(+) in the intracellular. L-Homoserine:NAD+ oxidoreductase (EC 1.1.1.3), encoded by SPD_1195.
- H(+) + L-aspartate 4-semialdehyde + NADPH <=> L-homoserine zwitterion + NADP(+) in the intracellular. L-homoserine:NADP+ oxidoreductase (EC 1.1.1.3), encoded by SPD_1195 or MetaCyc_GIX6_1195_MONOMER.
- CoA + O-succinyl-L-homoserinate(1-) <=> L-homoserine zwitterion + succinyl-CoA(5-) in the intracellular. Succinyl-CoA:L-homoserine O-succinyltransferase (EC 2.3.1.46), encoded by SPD_1406.
- CoA + O-acetyl-L-homoserine zwitterion <=> acetyl-CoA(4-) + L-homoserine zwitterion in the intracellular. Acetyl-CoA:L-homoserine O-acetyltransferase (EC 2.3.1.31), no gene assigned.
- CoA + O-acetyl-L-serine zwitterion <=> acetyl-CoA(4-) + L-serine in the intracellular. acetyl-CoA:L-serine O-acetyltransferase (EC 2.3.1.30), encoded by SPD_0513 or MetaCyc_GIX6_513_MONOMER.
- 2-aminoacrylic acid + H2O <=> L-serine in the intracellular. L-Serine hydro-lyase (EC 4.3.1.17), encoded by SPD_0102 or SPD_0103.
- H2O + L-cystathionine dizwitterion <=> homocysteine zwitterion + L-serine in the intracellular. L-serine hydro-lyase (adding homocysteine; L-cystathionine-forming) (EC 4.2.1.22), encoded by MetaCyc_GIX6_1073_MONOMER.
- H2O + L-cystathionine dizwitterion <=> homocysteine zwitterion + NH4(+) + pyruvate in the intracellular. L-cystathionine L-homocysteine-lyase (deaminating; pyruvate-forming) (EC 4.4.1.8), encoded by SPD_1352 or MetaCyc_GIX6_1353_MONOMER.
- homocysteine zwitterion + 5-methyltetrahydropteroyltri-L-glutamate(4-) <=> tetrahydropteroyltri-L-glutamate(4-) + L-methionine zwitterion in the intracellular. 5-Methyltetrahydropteroyltri-L-glutamate:L-homocysteine S-methyltransferase (EC 2.1.1.14), encoded by SPD_0510 or MetaCyc_GIX6_510_MONOMER.
- H2O + ATP + L-methionine zwitterion <=> diphosphate(3-) + S-adenosyl-L-methionine + phosphate in the intracellular. ATP:L-methionine S-adenosyltransferase (EC 2.5.1.6), encoded by SPD_0664 or MetaCyc_GIX6_664_MONOMER.
- H(+) + S-adenosyl-L-homocysteine + L-methionine zwitterion <=> homocysteine zwitterion + S-adenosyl-L-methionine in the intracellular. S-Adenosyl-L-methionine:L-homocysteine S-methyltransferase (EC 2.1.1.-, 2.1.1.10), encoded by SPD_0510.
- H(+) + S-adenosyl-L-methionine <=> CO(2) + S-adenosylmethioninaminium in the intracellular. S-adenosyl-L-methionine carboxy-lyase [(5-deoxy-5-adenosyl)(3-aminopropyl)methylsulfonium-forming] (EC 4.1.1.50), no gene assigned.
- H(+) + spermidine(3+) + 5'-S-methyl-5'-thioadenosine <=> putrescine + S-adenosylmethioninaminium in the intracellular. S-adenosylmethioninamine:putrescine 3-aminopropyltransferase (EC 2.5.1.16), encoded by SPD_0811 or MetaCyc_GIX6_811_MONOMER.
- H(+) + 5'-S-methyl-5'-thioadenosine + spermine(4+) <=> spermidine(3+) + S-adenosylmethioninaminium in the intracellular. S-adenosylmethioninamine:spermidine 3-aminopropyltransferase (EC 2.5.1.16, 2.5.1.22), encoded by SPD_0811.
- homocysteine zwitterion + (S)-4,5-dihydroxypentane-2,3-dione <=> S-(5-deoxy-D-ribos-5-yl)-L-homocysteine zwitterion in the intracellular. S-(5-deoxy-D-ribos-5-yl)-L-homocysteine homocysteine-lyase [(4S)-4,5-dihydroxypentan-2,3-dione-forming] (EC 4.4.1.21), encoded by SPD_0309 or MetaCyc_GIX6_309_MONOMER.
- adenine + S-(5-deoxy-D-ribos-5-yl)-L-homocysteine zwitterion <=> S-adenosyl-L-homocysteine + H2O in the intracellular. S-Adenosyl-L-homocysteine homocysteinylribohydrolase (EC 3.2.2.9), encoded by SPD_0877 or MetaCyc_GIX6_877_MONOMER.
- O-succinyl-L-homoserinate(1-) + hydrogen sulfide <=> homocysteine zwitterion + succinate(2-) in the intracellular. O4-succinyl-L-homoserine:hydrogen sulfide S-(3-amino-3-carboxypropyl)transferase (EC 2.5.1.-, 2.5.1.48, 4.2.99.9), encoded by SPD_1353.
- H(+) + thioredoxin + trioxidosulfanidosulfate(1-) + O-acetyl-L-homoserine zwitterion <=> homocysteine zwitterion + thioredoxin disulfide + acetate + HSO(3)(-) in the intracellular. O-acetyl-L-homoserine acetate-lyase (L-homocysteine forming) (EC 2.5.1.49), encoded by SPD_1353 or SPD_1073 or SPD_1074.
- acetate + L-cysteine zwitterion <=> O-acetyl-L-serine zwitterion + hydrogen sulfide in the intracellular. O3-acetyl-L-serine:hydrogen-sulfide 2-amino-2-carboxyethyltransferase (EC 2.5.1.47, 2.5.1.49, 2.5.1.65, 4.2.99.8), encoded by SPD_2037 or MetaCyc_GIX6_1073_MONOMER or MetaCyc_GIX6_2037_MONOMER.
- H(+) + S-sulfo-L-cysteine + acetate <=> trioxidosulfanidosulfate(1-) + O-acetyl-L-serine zwitterion in the intracellular. O3-Acetyl-L-serine acetate-lyase (adding hydrogen sulfide) (EC 2.5.1.47, 2.5.1.48), encoded by MetaCyc_GIX6_1073_MONOMER or MetaCyc_GIX6_2037_MONOMER.
- H2O + L-cysteine zwitterion <=> H(+) + NH4(+) + pyruvate + hydrogen sulfide in the intracellular. L-Cysteine hydrogen-sulfide-lyase (deaminating; pyruvate-forming) (EC 4.1.99.1, 4.4.1.1, 4.4.1.8), encoded by SPD_1352.
- O-acetyl-L-homoserine zwitterion + hydrogen sulfide <=> homocysteine zwitterion + acetate in the intracellular. O-acetyl-L-homoserine:hydrogen sulfide S-(3-amino-3-carboxypropyl)transferase (EC 2.5.1.49, 4.2.99.10, 4.2.99.8), encoded by SPD_1073 or SPD_1074 or SPD_1353 or MetaCyc_GIX6_1073_MONOMER.
- H(+) + acetate + L-cystathionine dizwitterion <=> L-cysteine zwitterion + O-acetyl-L-homoserine zwitterion in the intracellular. O-Acetyl-L-homoserine succinate-lyase (adding cysteine) (EC 2.5.1.48, 2.5.1.49, 4.2.99.9), encoded by SPD_1353.
- H(+) + succinate(2-) + L-cystathionine dizwitterion <=> L-cysteine zwitterion + O-succinyl-L-homoserinate(1-) in the intracellular. O-Succinyl-L-homoserine succinate-lyase (adding cysteine) (EC 2.5.1.48, 4.2.99.9), encoded by SPD_1353 or MetaCyc_GIX6_1353_MONOMER.
- H2O + L-cystathionine dizwitterion <=> NH4(+) + 2-oxobutanoate + L-cysteine zwitterion in the intracellular. L-cystathionine cysteine-lyase (deaminating; 2-oxobutanoate-forming) (EC 4.4.1.1), encoded by MetaCyc_GIX6_1353_MONOMER.
- H(+) + H2O + O-succinyl-L-homoserinate(1-) <=> 2 H(+) + NH4(+) + 2-oxobutanoate + succinate(2-) in the intracellular. O-Succinyl-L-homoserine succinate-lyase (deaminating; 2-oxobutanoate-forming) (EC 2.5.1.48, 4.2.99.9), encoded by SPD_1353 or MetaCyc_GIX6_1353_MONOMER.
- H2O + L-cystine zwitterion <=> NH4(+) + pyruvate + 3-disulfanyl-L-alanine zwitterion in the intracellular. L-Cystine L-Cysteine-lyase (deaminating) (EC 4.4.1.1, 4.4.1.8), encoded by SPD_1352.
- L-methionine zwitterion + (6S)-5,6,7,8-tetrahydrofolate <=> homocysteine zwitterion + 5-methyltetrahydrofolate(2-) in the intracellular. 5-Methyltetrahydrofolate:L-homocysteine S-methyltransferase (EC 2.1.1.13, 2.1.1.14), encoded by SPD_0510.
- homocysteine zwitterion + betaine <=> N,N-dimethylglycine zwitterion + L-methionine zwitterion in the intracellular. Trimethylaminoacetate:L-homosysteine S-methyltransferase (EC 2.1.1.5), encoded by SPD_0510.
- H(+) + NADH(2-) + 3-mercaptopyruvate <=> NAD(+) + 3-Mercaptolactate in the intracellular. 3-Mercaptolactate:NAD+ oxidoreductase (EC 1.1.1.27), encoded by SPD_1078.
- adenine + 5-S-methyl-5-thio-alpha-D-ribofuranose <=> 5'-S-methyl-5'-thioadenosine + H2O in the intracellular. Methylthioadenosine methylthioribohydrolase (EC 3.2.2.16, 3.2.2.9), encoded by SPD_0877.
- S-methyl-5-thio-alpha-D-ribose 1-phosphate(2-) <=> S-methyl-5-thio-D-ribulose 1-phosphate(2-) in the intracellular. 5-Methylthio-5-deoxy-D-ribose-1-phosphate ketol-isomerase (EC 5.3.1.23), no gene assigned.
- 2-oxoglutarate + L-cysteate(1-) <=> 3-sulfonatopyruvate(2-) + L-glutamate in the intracellular. L-cysteate:2-oxoglutarate aminotransferase (EC 2.6.1.1), encoded by MetaCyc_GIX6_1373_MONOMER.

Genes: SPD_0377, MetaCyc_GIX6_377_MONOMER, SPD_0900, MetaCyc_GIX6_900_MONOMER, SPD_1195, MetaCyc_GIX6_1195_MONOMER, SPD_0877, SPD_0811, MetaCyc_GIX6_811_MONOMER, SPD_1352, MetaCyc_GIX6_1353_MONOMER, SPD_0510, MetaCyc_GIX6_510_MONOMER, SPD_0664, MetaCyc_GIX6_664_MONOMER, SPD_0309, MetaCyc_GIX6_309_MONOMER, MetaCyc_GIX6_877_MONOMER, SPD_1353, SPD_2037, MetaCyc_GIX6_1073_MONOMER, MetaCyc_GIX6_2037_MONOMER, SPD_0513, MetaCyc_GIX6_513_MONOMER, SPD_0102, SPD_0103, SPD_1078, SPD_1406, SPD_1073, SPD_1074, MetaCyc_GIX6_1373_MONOMER